One subsystem of Path2Models BMID000000141887, a genome-scale metabolic model of Frankia alni (strain ACN14a): 16 reactions and 8 genes.
The model assigns no subsystems; reactions are grouped by the KEGG pathway of their KEGG reaction, so a group may be only a fragment of its pathway. Arrows are two-way because the pipeline did not curate directions.

1. Pyridoxamine-5'-phosphate:oxygen oxidoreductase (deaminating), EC 1.4.3.5
   H2O + pyridoxamine 5'-phosphate(1-) + dioxygen <-> NH4(+) + pyridoxal 5'-phosphate + hydrogen peroxide  (intracellular)
   Genes: FRAAL0106 or MetaCyc_GJ82_105_MONOMER

2. Pyridoxamine:oxygen oxidoreductase (deaminating), EC 1.4.3.5
   H2O + dioxygen + pyridoxaminium(1+) <-> NH4(+) + hydrogen peroxide + pyridoxal  (intracellular)
   Genes: FRAAL0106

3. Pyridoxine:oxygen oxidoreductase (deaminating), EC 1.1.3.12, 1.4.3.5
   dioxygen + pyridoxine <-> hydrogen peroxide + pyridoxal  (intracellular)
   Genes: FRAAL0106

4. Pyridoxine:NADP+ 4-oxidoreductase, EC 1.1.1.65
   H(+) + pyridoxal + NADPH <-> pyridoxine + NADP(+)  (intracellular)
   Genes: FRAAL0106

5. ATP:pyridoxine 5'-phosphotransferase, EC 2.7.1.-, 2.7.1.35
   H(+) + pyridoxine 5'-phosphate(2-) + ADP <-> ATP + pyridoxine  (intracellular)

6. ATP:pyridoxal 5'-phosphotransferase, EC 2.7.1.35
   H(+) + pyridoxal 5'-phosphate + ADP <-> ATP + pyridoxal  (intracellular)

7. Pyridoxal 5-phosphate synthase, EC 4.3.3.6
   H(+) + pyridoxal 5'-phosphate + 3 H2O + L-glutamate + phosphate <-> D-ribulose 5-phosphate(2-) + L-glutamine zwitterion + D-glyceraldehyde 3-phosphate  (intracellular)
   Genes: FRAAL2137 or FRAAL2136

8. Pyridoxine 5-phosphate:oxygen oxidoreductase, EC 1.4.3.5
   dioxygen + pyridoxine 5'-phosphate(2-) <-> pyridoxal 5'-phosphate + hydrogen peroxide  (intracellular)
   Genes: FRAAL0106 or MetaCyc_GJ82_105_MONOMER

9. R07406, EC 1.1.1.262
   2 H(+) + (2S)-2-amino-3-oxo-4-(phosphonatooxy)butanoate <-> 3-ammonio-2-oxopropyl phosphate(1-) + CO(2)  (intracellular)

10. pyridoxine 5'-phosphate synthase, EC 2.6.99.2
   H(+) + 2 H2O + pyridoxine 5'-phosphate(2-) + phosphate <-> 3-ammonio-2-oxopropyl phosphate(1-) + 1-deoxy-D-xylulose 5-phosphate(2-)  (intracellular)

11. ATP:pyridoxal 5'-phosphotransferase, EC 2.7.1.35
   H(+) + pyridoxamine 5'-phosphate(1-) + ADP <-> ATP + pyridoxaminium(1+)  (intracellular)

12. O-Phospho-4-hydroxy-L-threonine phospho-lyase (adding water), EC 4.2.3.1
   H2O + 4-(phosphonooxy)-L-threonine <-> 4-hydroxy-L-threonine + phosphate  (intracellular)
   Genes: FRAAL5950 or FRAAL6700

13. O-Phospho-4-hydroxy-L-threonine:2-oxoglutarate aminotransferase, EC 2.6.1.52
   2-oxoglutarate + 4-(phosphonooxy)-L-threonine <-> (R)-3-hydroxy-2-oxo-4-(phosphonatoooxy)butanoate + L-glutamate  (intracellular)
   Genes: FRAAL0110 or MetaCyc_GJ82_108_MONOMER

14. 4-phospho-D-erythronate:NAD+ 2-oxidoreductase, EC 1.1.1.290
   H(+) + NADH(2-) + (R)-3-hydroxy-2-oxo-4-(phosphonatoooxy)butanoate <-> 4-O-phosphonato-D-erythronate(3-) + NAD(+)  (intracellular)

15. D-erythrose 4-phosphate:NAD+ oxidoreductase, EC 1.2.1.72
   H2O + D-erythrose 4-phosphate(2-) + NAD(+) <-> 2 H(+) + NADH(2-) + 4-O-phosphonato-D-erythronate(3-)  (intracellular)

16. NAD-dependent threonine 4-phosphate dehydrogenase, EC 1.1.1.262
   2 H(+) + NADH(2-) + (2S)-2-amino-3-oxo-4-(phosphonatooxy)butanoate <-> 4-(phosphonooxy)-L-threonine + NAD(+)  (intracellular)

Genes: FRAAL2137, FRAAL2136, FRAAL0106, MetaCyc_GJ82_105_MONOMER, FRAAL5950, FRAAL6700, FRAAL0110, MetaCyc_GJ82_108_MONOMER

Subsystem: Vitamin B6 metabolism